One subsystem of blankName (QuantitativeBiology/ai-hackathon-humangem), a genome-scale metabolic model of Homo sapiens: 51 reactions and 7 genes.

- mead acid + O2 + FMNH2 => H2O + 19-hydroxy-(5Z,8Z,11Z)-eicosatrienoate + FMN in the endoplasmic reticulum. MAR20021, encoded by CYP2E1.
- O2 + FMNH2 + mead acid => 19-hydroxy-(5Z,8Z,11Z)-eicosatrienoate + H2O + FMN in the inner mitochondria. MAR20022, encoded by CYP2E1.
- EPA + O2 + FMNH2 => H2O + FMN + 19-hydroxy-(5Z,8Z,11Z,14Z,17Z)-eicosapentaenoate in the endoplasmic reticulum. MAR20023, encoded by CYP2E1.
- O2 + FMNH2 + EPA => H2O + FMN + 19-hydroxy-(5Z,8Z,11Z,14Z,17Z)-eicosapentaenoate in the inner mitochondria. MAR20024, encoded by CYP2E1.
- DHA + O2 + FMNH2 => H2O + FMN + 21-hydroxy-(4Z,7Z,10Z,13Z,16Z,19Z)-docosahexaenoate in the endoplasmic reticulum. MAR20025, encoded by CYP2E1.
- O2 + FMNH2 + DHA => H2O + FMN + 21-hydroxy-(4Z,7Z,10Z,13Z,16Z,19Z)-docosahexaenoate in the inner mitochondria. MAR20026, encoded by CYP2E1.
- lauric acid + O2 + FMNH2 => H2O + FMN + 11-hydroxydodecanoate in the endoplasmic reticulum. MAR20027, encoded by CYP2E1.
- O2 + FMNH2 + lauric acid => H2O + FMN + 11-hydroxydodecanoate in the inner mitochondria. MAR20028, encoded by CYP2E1.
- O2 + FMNH2 + myristic acid => H2O + FMN + 13-hydroxytetradecanoate in the inner mitochondria. MAR20030, encoded by CYP2E1.
- H+ + NADPH + O2 + PNP => H2O + NADP+ + 4-nitrocatechol in the endoplasmic reticulum. MAR20031 (EC 1.14.13.n7), encoded by CYP2E1.
- H+ + O2 + NADPH + PNP => H2O + 4-nitrocatechol + NADP+ in the inner mitochondria. MAR20032 (EC 1.14.13.n7), encoded by CYP2E1.
- H2O + NAD+ + hexadecenal => 2 H+ + NADH + (E)-hexadec-2-enoate in the endoplasmic reticulum. MAR20046 (EC 1.2.1.3), encoded by ALDH3A2.
- H2O + hexadecenal + NAD+ => 2 H+ + NADH + (E)-hexadec-2-enoate in the cytosol. MAR20047 (EC 1.2.1.3), encoded by ALDH3A2.
- 2 H+ + NADH + palmitate => H2O + hexadecanal + NAD+ in the endoplasmic reticulum. MAR20048 (EC 1.2.1.48), encoded by ALDH3A2.
- H2O + NAD+ + 22-oxodocosanoate => 2 H+ + NADH + Docosanedioicacid in the endoplasmic reticulum. MAR20049, encoded by ALDH3A2.
- H2O + NAD+ + 22-oxodocosanoate => 2 H+ + NADH + Docosanedioicacid in the cytosol. MAR20050, encoded by ALDH3A2.
- H2O + NAD+ + 2(S)-pristanal => 2 H+ + NADH + pristanic acid in the endoplasmic reticulum. MAR20051, encoded by ALDH3A2.
- H2O + NAD+ + octadecanal => 2 H+ + NADH + stearate in the endoplasmic reticulum. MAR20053 (EC 1.2.1.48), encoded by ALDH3A2.
- H2O + NAD+ + octadecanal => 2 H+ + NADH + stearate in the cytosol. MAR20054 (EC 1.2.1.48), encoded by ALDH3A2.
- 2 H+ + lauric acid + NADH => H2O + NAD+ + dodecanal in the endoplasmic reticulum. MAR20055 (EC 1.2.1.3, 1.2.1.48, 1.2.1.5), encoded by ALDH3A2.
- H2O + NAD+ + decanal => 2 H+ + NADH + decanoic acid in the endoplasmic reticulum. MAR20057 (EC 1.2.1.3, 1.2.1.48, 1.2.1.5), encoded by ALDH3A2.
- H2O + NAD+ + decanal => decanoic acid + 2 H+ + NADH in the cytosol. MAR20058 (EC 1.2.1.3, 1.2.1.48, 1.2.1.5), encoded by ALDH3A2.
- H2O + NAD+ + tetradecanal => 2 H+ + myristic acid + NADH in the endoplasmic reticulum. MAR20059 (EC 1.2.1.48, 1.2.1.5), encoded by ALDH3A2.
- myristic acid + O2 + FMNH2 => H2O + FMN + 13-hydroxytetradecanoate in the endoplasmic reticulum. MAR20029, encoded by CYP2E1.
- H2O + NAD+ + tetradecanal => 2 H+ + myristic acid + NADH in the cytosol. MAR20060 (EC 1.2.1.48, 1.2.1.5), encoded by ALDH3A2.
- H2O + NAD+ + heptanal => 2 H+ + NADH + heptylic acid in the endoplasmic reticulum. MAR20062 (EC 1.2.1.3, 1.2.1.5), encoded by ALDH3A2.
- H2O + NAD+ + heptanal => 2 H+ + heptylic acid + NADH in the cytosol. MAR20063 (EC 1.2.1.3, 1.2.1.5), encoded by ALDH3A2.
- NAD+ + all-trans-4-hydroxyretinol => H+ + NADH + all-trans-4-hydroxyretinal in the cytosol. MAR20067 (EC 1.1.1.1), encoded by ADH1B.
- H2O + N-(5Z,8Z,11Z,14Z-eicosatetraenoyl)-sphinganine => arachidonate + sphinganine in the endoplasmic reticulum. MAR20073, encoded by ACER3.
- H2O + N-(5Z,8Z,11Z,14Z-eicosatetraenoyl)-sphinganine => sphinganine + arachidonate in the Golgi apparatus. MAR20074, encoded by ACER3.
- H2O + N-(5Z,8Z,11Z,14Z-eicosatetraenoyl)-(4R)-hydroxysphinganine => arachidonate + phytosphingosine in the endoplasmic reticulum. MAR20075, encoded by ACER3.
- H2O + N-(5Z,8Z,11Z,14Z-eicosatetraenoyl)-(4R)-hydroxysphinganine => phytosphingosine + arachidonate in the Golgi apparatus. MAR20076, encoded by ACER3.
- H2O + N-(11Z-eicosenoyl)-sphing-4-enine => cis-gondoic acid + sphingosine in the endoplasmic reticulum. MAR20077, encoded by ACER3.
- H2O + N-(11Z-eicosenoyl)-sphing-4-enine => sphingosine + cis-gondoic acid in the Golgi apparatus. MAR20078, encoded by ACER3.
- H2O + N-(11Z-eicosenoyl)-sphinganine => cis-gondoic acid + sphinganine in the endoplasmic reticulum. MAR20079, encoded by ACER3.
- H2O + N-(11Z-eicosenoyl)-sphinganine => sphinganine + cis-gondoic acid in the Golgi apparatus. MAR20080, encoded by ACER3.
- H2O + N-(11Z-eicosenoyl)-(4R)-hydroxysphinganine => cis-gondoic acid + phytosphingosine in the endoplasmic reticulum. MAR20081, encoded by ACER3.
- H2O + N-(11Z-eicosenoyl)-(4R)-hydroxysphinganine => phytosphingosine + cis-gondoic acid in the Golgi apparatus. MAR20082, encoded by ACER3.
- H2O + N-(9Z-octadecenoyl)-sphing-4-enine => oleate + sphingosine in the endoplasmic reticulum. MAR20083, encoded by ACER3.
- H2O + N-(9Z-octadecenoyl)-sphing-4-enine => sphingosine + elaidate in the Golgi apparatus. MAR20084, encoded by ACER3.
- H2O + N-(9Z-octadecenoyl)-sphinganine => oleate + sphinganine in the endoplasmic reticulum. MAR20085, encoded by ACER3.
- H2O + N-(9Z-octadecenoyl)-sphinganine => sphinganine + elaidate in the Golgi apparatus. MAR20086, encoded by ACER3.
- H2O + N-(9Z-octadecenoyl)-(4R)-hydroxysphinganine => oleate + phytosphingosine in the endoplasmic reticulum. MAR20087, encoded by ACER3.
- H2O + N-(9Z-octadecenoyl)-(4R)-hydroxysphinganine => phytosphingosine + elaidate in the Golgi apparatus. MAR20088, encoded by ACER3.
- H2O + Hexadecenoyl Ethanolamide, C16:1-Ethanolamide (Delta 9) => ethanolamine + palmitate in the cytosol. MAR20093 (EC 3.5.1.60, 3.5.1.99), encoded by NAAA.
- 2 H+ + NADH + palmitate => H2O + hexadecanal + NAD+ in the cytosol. MAR20016 (EC 1.2.1.48), encoded by ALDH3B2 or ALDH3B2 or ALDH3B1 or ALDH3A2.
- H2O + C12:0-Ethanolamide, Didecanoyl Ethanolamide => ethanolamine + lauric acid in the cytosol. MAR20094 (EC 3.5.1.99), encoded by NAAA.
- 2 H+ + lauric acid + NADH => H2O + NAD+ + dodecanal in the cytosol. MAR20056 (EC 1.2.1.3, 1.2.1.48, 1.2.1.5), encoded by ALDH3A2.
- H2O + C14:0-Ethanolamide, Tetradecanoyl Ethanolamide => ethanolamine + myristic acid in the cytosol. MAR20095 (EC 3.5.1.99), encoded by NAAA.
- H2O + N-hexadecanoylsphing-4-enine => palmitate + sphingosine in the cytosol. MAR20096 (EC 3.5.1.23), encoded by NAAA.
- H2O + N-dodecanoylsphing-4-enine => lauric acid + sphingosine in the cytosol. MAR20097 (EC 3.5.1.23), encoded by NAAA.

Subsystem: Fatty acid metabolism